# Glyoxylate and dicarboxylate metabolism - Allobosea sp. 685
KEGG pathway bose00630
Organism: Allobosea sp. 685 (Prokaryotes > Bacteria > Alphaproteobacteria > Allobosea)
Genes are placed on KEGG's reference pathway by orthology. The organism may not use every step.
Only part of this genome's gene assignments is listed here.
Class: Metabolism > Carbohydrate metabolism

Glyoxylate cycle (module M00012, partly present):
1) Acetyl-CoA + Oxaloacetate <=> Citrate. Citrate + CoA <=> Acetyl-CoA + H2O + Oxaloacetate (R00351, EC 2.3.3.1). Catalysed by citrate synthase: gltA (RMR04_13860), RMR04_23960, RMR04_23965.
2) Citrate <=> cis-Aconitate. Citrate <=> cis-Aconitate + H2O (R01325, EC 4.2.1.3). Catalysed by aconitate hydratase A / 2-methylisocitrate dehydratase: acnA (RMR04_04385), acnA (RMR04_31115).
3) cis-Aconitate <=> Isocitrate. Isocitrate <=> cis-Aconitate + H2O (R01900, EC 4.2.1.3). Catalysed by aconitate hydratase A / 2-methylisocitrate dehydratase: acnA.
4) Isocitrate => Glyoxylate. Reaction R00479.
5) Acetyl-CoA + Glyoxylate => (S)-Malate. (S)-Malate + CoA <=> Acetyl-CoA + H2O + Glyoxylate (R00472, EC 2.3.3.9). Catalysed by malate synthase: aceB (RMR04_06430). Alternatively: L-Malyl-CoA <=> Acetyl-CoA + Glyoxylate (R00473, EC 4.1.3.24). Catalysed by malyl-CoA/(S)-citramalyl-CoA lyase: RMR04_14015. Then: L-Malyl-CoA + H2O <=> (S)-Malate + CoA (R10612).
6) (S)-Malate <=> Oxaloacetate. (S)-Malate + NAD+ <=> Oxaloacetate + NADH + H+ (R00342, EC 1.1.1.37). Catalysed by malate dehydrogenase: mdh (RMR04_01250).

Propanoyl-CoA metabolism, propanoyl-CoA => succinyl-CoA (module M00741, partly present):
1) Propanoyl-CoA => (S)-Methylmalonyl-CoA. ATP + Propanoyl-CoA + HCO3- <=> ADP + Orthophosphate + (S)-Methylmalonyl-CoA (R01859, EC 6.4.1.3). Catalysed by propionyl-CoA carboxylase alpha subunit: RMR04_00710.
2) (S)-Methylmalonyl-CoA => (R)-Methylmalonyl-CoA. (R)-Methylmalonyl-CoA <=> (S)-Methylmalonyl-CoA (R02765, EC 5.1.99.1). Catalysed by methylmalonyl-CoA/ethylmalonyl-CoA epimerase: mce (RMR04_13520).
3) (R)-Methylmalonyl-CoA <=> Succinyl-CoA (R00833, EC 5.4.99.2). Catalysed by methylmalonyl-CoA mutase: RMR04_00720.

Further reactions:
Acetoacetyl-CoA => (R)-3-Hydroxybutanoyl-CoA. (R)-3-Hydroxybutanoyl-CoA + NADP+ <=> Acetoacetyl-CoA + NADPH + H+ (R01977, EC 1.1.1.36). Catalysed by acetoacetyl-CoA reductase: phbB (RMR04_03410).
Crotonoyl-CoA => (2S)-Ethylmalonyl-CoA. (2S)-Ethylmalonyl-CoA + NADP+ <=> Crotonoyl-CoA + CO2 + NADPH + H+ (R09291, EC 1.3.1.85). Catalysed by crotonyl-CoA carboxylase/reductase: ccrA (RMR04_17830).
(2S)-Ethylmalonyl-CoA <=> (2R)-Ethylmalonyl-CoA (R09979, EC 5.1.99.1). Catalysed by methylmalonyl-CoA/ethylmalonyl-CoA epimerase: mce.
L-erythro-3-Methylmalyl-CoA => Propanoyl-CoA + Glyoxylate. Propanoyl-CoA + Glyoxylate <=> L-erythro-3-Methylmalyl-CoA (R00934, EC 4.1.3.24). Catalysed by malyl-CoA/(S)-citramalyl-CoA lyase: RMR04_14015.
2-Phosphoglycolate => Glycolate. 2-Phosphoglycolate + H2O <=> Glycolate + Orthophosphate (R01334, EC 3.1.3.18). Catalysed by phosphoglycolate phosphatase: RMR04_10650.
Glycolate + Oxygen <=> Glyoxylate + Hydrogen peroxide (R00475, EC 1.1.3.15). Catalysed by glycolate dehydrogenase iron-sulfur subunit: glcF (RMR04_22050).
Glyoxylate + L-Glutamate => 2-Oxoglutarate + Glycine. Glycine + 2-Oxoglutarate <=> Glyoxylate + L-Glutamate (R00372, EC 2.6.1.44). Catalysed by alanine-glyoxylate transaminase / serine-glyoxylate transaminase / serine-pyruvate transaminase: RMR04_11830, RMR04_17950.
Glyoxylate => Glycine. L-Alanine + Glyoxylate <=> Pyruvate + Glycine (R00369, EC 2.6.1.44). Catalysed by alanine-glyoxylate transaminase / serine-glyoxylate transaminase / serine-pyruvate transaminase: RMR04_11830, RMR04_17950.
Glycine => L-Serine. 5,10-Methylenetetrahydrofolate + Glycine + H2O <=> Tetrahydrofolate + L-Serine (R00945, EC 2.1.2.1). Catalysed by glycine hydroxymethyltransferase: glyA (RMR04_17285).
L-Serine + Glyoxylate <=> Hydroxypyruvate + Glycine (R00588, EC 2.6.1.45). Catalysed by alanine-glyoxylate transaminase / serine-glyoxylate transaminase / serine-pyruvate transaminase: RMR04_11830, RMR04_17950.
Glycine => Ammonia. Glycine + Tetrahydrofolate + NAD+ <=> 5,10-Methylenetetrahydrofolate + Ammonia + CO2 + NADH + H+ (R01221, EC 1.4.1.27). Catalysed by glycine cleavage system P protein (glycine dehydrogenase) subunit 1: gcvPA (RMR04_23305); dihydrolipoyl dehydrogenase: lpdA (RMR04_00620), lpdA (RMR04_01280), lpdA (RMR04_01540), lpdA (RMR04_14625); glycine cleavage system T protein (aminomethyltransferase): gcvT (RMR04_23315); glycine cleavage system H protein: gcvH (RMR04_23310).
Formate <=> CO2. Formate + NAD+ <=> H+ + CO2 + NADH (R00519, EC 1.17.1.9). Catalysed by formate dehydrogenase iron-sulfur subunit: fdh3B (RMR04_23800), RMR04_31800; formate dehydrogenase subunit gamma: RMR04_31795.
Glycolate => Glyoxylate. Glycolate + Acceptor <=> Glyoxylate + Reduced acceptor (R00476, EC 1.1.99.14). Catalysed by glycolate dehydrogenase iron-sulfur subunit: glcF.
L-Glutamate => L-Glutamine. ATP + L-Glutamate + Ammonia <=> ADP + Orthophosphate + L-Glutamine (R00253, EC 6.3.1.2). Catalysed by glutamine synthetase: glnA (RMR04_14680).
Acetate => Acetyl-CoA. ATP + Acetate + CoA <=> AMP + Diphosphate + Acetyl-CoA (R00235, EC 6.2.1.1). Catalysed by acetyl-CoA synthetase: acs (RMR04_02420).
4-Hydroxy-2-oxoglutarate <=> Pyruvate + Glyoxylate (R00470, EC 4.1.3.42). Catalysed by 2-dehydro-3-deoxyphosphogluconate aldolase / (4S)-4-hydroxy-2-oxoglutarate aldolase: eda (RMR04_23985).
N-Formylderivatives => Formate. N-Formyl-L-glutamate + H2O <=> Formate + L-Glutamate (R00525, EC 3.5.1.68). Catalysed by N-formylglutamate deformylase: hutG (RMR04_24125).
N-Formylderivatives => Formate. 10-Formyltetrahydrofolate + H2O <=> Formate + Tetrahydrofolate (R00944, EC 3.5.1.10). Catalysed by formyltetrahydrofolate deformylase: purU (RMR04_00510), purU (RMR04_20775), purU (RMR04_27095).
